Path2Models BMID000000141542: Biosynthesis of ansamycins
Organism: Brucella suis (strain ATCC 23445 / NCTC 10510)
1 reaction and 1 gene.
The model assigns no subsystems; reactions are grouped by the KEGG pathway of their KEGG reaction, so a group may be only a fragment of its pathway. Arrows are two-way because the pipeline did not curate directions.

1. sedoheptulose-7-phosphate:D-glyceraldehyde-3-phosphate glycolaldehydetransferase, EC 2.2.1.-, 2.2.1.1
   sedoheptulose 7-phosphate(2-) + 1-deoxy-1-imino-D-erythrose 4-phosphate <=> 3-amino-3-deoxy-D-fructose 6-phosphate + D-ribose 5-phosphate  (intracellular)
   Genes: BSUIS_B1202
   KEGG R06590